Helicobacter_pylori_oki673_SEED_model (emmamglass/reconstructor): Nicotinate and nicotinamide metabolism
Organism: Helicobacter pylori oki673
10 reactions and 8 genes.
The model file names no subsystems; reactions are grouped by the subsystem or pathway that their identifiers have in BiGG, VMH, KEGG or MetaCyc, so a group may be only a fragment of its pathway.

reaction | equation | compartment | EC | gene rule | PMID
glycerone phosphate iminosuccinate alkyltransferase cyclizing | Glycerone-phosphate + Iminoaspartate -> 2 H2O + Phosphate + Quinolinate | cytosol_0 | 2.5.1.72 | fig|1382925.3.peg.1387 | -
Nicotinate nucleotide pyrophosphate phosphoribosyltransferase carboxylating | H+ + PRPP + Quinolinate -> CO2 + PPi + Nicotinate ribonucleotide | cytosol_0 | 2.4.2.19 | fig|1382925.3.peg.1386 | -
ATP:nicotinamide-nucleotide adenylyltransferase | ATP + Nicotinate ribonucleotide <-> PPi + Deamido-NAD | cytosol_0 | 2.7.7.1, 2.7.7.18 | fig|1382925.3.peg.1364 or fig|1382925.3.peg.1585 or fig|1382925.3.peg.1364 | -
deamido NAD plus ammonia ligase AMP forming | ATP + NH3 + Deamido-NAD -> NAD + PPi + AMP + 2 H+ | cytosol_0 | 6.3.1.5, 6.3.5.1 | fig|1382925.3.peg.357 | -
N-Ribosylnicotinamide:orthophosphate ribosyltransferase | Phosphate + N-Ribosylnicotinamide <-> H+ + Nicotinamide + Ribose 1-phosphate | cytosol_0 | 2.4.2.1 | fig|1382925.3.peg.1198 | -
Nicotinate D-ribonucleoside:orthophosphate ribosyltransferase | Phosphate + Nicotinate D-ribonucleoside <-> H+ + Niacin + Ribose 1-phosphate | cytosol_0 | 2.4.2.1 | fig|1382925.3.peg.1198 | -
Nicotinate D ribonucleotide diphosphate phosphoribosyltransferase | PRPP + Niacin -> Nicotinate ribonucleotide + PPi | cytosol_0 | 2.4.2.11 | unknown gene | -
ATP:N-ribosylnicotinamide 5'-phosphotransferase | ATP + N-Ribosylnicotinamide <-> ADP + H+ + Nicotinamide ribonucleotide | cytosol_0 | 2.7.1.22 | fig|1382925.3.peg.383 | -
ATP:nicotinamide-nucleotide adenylyltransferase | ATP + Nicotinamide ribonucleotide <-> NAD + PPi | cytosol_0 | 2.7.7.1, 2.7.7.18 | fig|1382925.3.peg.1585 or fig|1382925.3.peg.1364 | -
ATP:NAD+ 2'-phosphotransferase | ATP + NAD <-> NADP + ADP + H+ | cytosol_0 | 2.7.1.23 | fig|1382925.3.peg.1567 | -

Genes: fig|1382925.3.peg.1387, fig|1382925.3.peg.1386, fig|1382925.3.peg.1364, fig|1382925.3.peg.1585, fig|1382925.3.peg.1198, fig|1382925.3.peg.383, fig|1382925.3.peg.1567, fig|1382925.3.peg.357